One subsystem of AGORA2 Enterococcus faecium E1626, a genome-scale metabolic model of Enterococcus faecium E1626, version 2.01: 12 reactions and 16 genes.

1. D-Fructose 1-Phosphate D-Glyceraldehyde-3-Phosphate-Lyase, EC 4.1.2.13
   D-Fructose 1-phosphate <-> Dihydroxyacetone phosphate + D-Glyceraldehyde  (cytosol)
   Genes: OIQ_RS14330 or OIQ_RS06620
   Rhea 30854; KEGG R02568; MetaNetX MNXR99460

2. Rhamnulose-1-phosphate aldolase, EC 4.1.2.19
   L-Rhamnulose 1-phosphate <-> Dihydroxyacetone phosphate + (S)-lactaldehyde  (cytosol)
   Genes: OIQ_RS14810
   MetaNetX MNXR84117

3. Hexokinase (D-Mannose:ATP), EC 2.7.1.1, 2.7.1.7
   ATP + D-Mannose -> ADP + H+ + D-Mannose 6-phosphate  (cytosol)
   Rhea 11031; KEGG R01326; MetaNetX MNXR95795

4. Mannose-6-Phosphate Isomerase, EC 5.3.1.8
   D-Mannose 6-phosphate <-> D-Fructose 6-phosphate  (cytosol)
   Genes: OIQ_RS18640 or OIQ_RS16935
   KEGG R01819; MetaNetX MNXR101382

5. D-Fructose-6-phosphate D-erythrose-4-phosphate-lyase, EC 4.1.2.22
   D-Fructose 6-phosphate + phosphate -> Acetyl phosphate + D-Erythrose 4-phosphate + H2O  (cytosol)
   Genes: OIQ_RS07735
   MetaNetX MNXR84793

6. mannitol-1-phosphate 5-dehydrogenase, EC 1.1.1.17
   D-Mannitol 1-phosphate + NAD+ <-> D-Fructose 6-phosphate + H+ + NADH  (cytosol)
   Genes: OIQ_RS10905 or OIQ_RS16975
   MetaNetX MNXR83262

7. sorbitol-6-phosphate dehydrogenase, EC 1.1.1.140
   NAD+ + D-Sorbitol 6-phosphate <-> D-Fructose 6-phosphate + H+ + NADH  (cytosol)
   Genes: OIQ_RS08385
   MetaNetX MNXR84172

8. Phosphomannomutase, EC 5.4.2.8
   D-Mannose 1-phosphate <-> D-Mannose 6-phosphate  (cytosol)
   Genes: OIQ_RS13630
   Rhea 11143; KEGG R01818; MetaNetX MNXR101729

9. Hexokinase (D-Fructose:ATP), EC 2.7.1.1, 2.7.1.4
   ATP + D-Fructose -> ADP + D-Fructose 6-phosphate + H+  (cytosol)
   KEGG R00867; MetaNetX MNXR100614

10. Alpha-galactosidase (EC 3.2.1.22)
   H2O + mannotriose (beta-1,4) <-> D-Galactose + Melibiose  (cytosol)
   Genes: OIQ_RS19140 or OIQ_RS18740 or OIQ_RS08050 or OIQ_RS08055
   MetaNetX MNXR79744

11. L-rhamnose isomerase, EC 5.3.1.14
   L-Rhamnose <-> L-Rhamnulose  (cytosol)
   Genes: OIQ_RS14815
   MetaNetX MNXR4630

12. rhamnulokinase, EC 2.7.1.5
   ATP + L-Rhamnulose -> ADP + H+ + L-Rhamnulose 1-phosphate  (cytosol)
   Genes: OIQ_RS14820
   MetaNetX MNXR4631

Genes: OIQ_RS07735, OIQ_RS14330, OIQ_RS06620, OIQ_RS10905, OIQ_RS16975, OIQ_RS18640, OIQ_RS16935, OIQ_RS19140, OIQ_RS18740, OIQ_RS08050, OIQ_RS08055, OIQ_RS13630, OIQ_RS14815, OIQ_RS14820, OIQ_RS14810, OIQ_RS08385

Subsystem: Fructose and mannose metabolism